AGORA 1.03 Bacteroides thetaiotaomicron VPI-5482: Pentose phosphate pathway
Organism: Bacteroides thetaiotaomicron VPI-5482
19 reactions and 24 genes.

1. Deoxyribokinase, EC 2.7.1.15
   ATP + 2-deoxy-D-ribose -> 2-deoxy-D-ribose 5-phosphate(2-) + ADP + H+  (cytosol)
   Genes: 6666666.58896.peg.3819 or 6666666.58896.peg.2990 or 6666666.58896.peg.2995 or 6666666.58896.peg.2994

2. 2-Deoxy-D-ribose-5-phosphate acetaldehyde-lyase
   2-deoxy-D-ribose 5-phosphate(2-) <-> acetaldehyde + Glyceraldehyde 3-phosphate  (cytosol)
   Genes: 6666666.58896.peg.3489 or 6666666.58896.peg.4717

3. Transaldolase, EC 2.2.1.2
   Glyceraldehyde 3-phosphate + Sedoheptulose 7-phosphate <-> D-Erythrose 4-phosphate + D-Fructose 6-phosphate  (cytosol)
   Genes: 6666666.58896.peg.1769

4. Sedoheptulose 1,7-bisphosphate D-glyceraldehyde-3-phosphate-lyase, EC 4.1.2, 4.1.2.13
   Sedoheptulose 1,7-bisphosphate <-> Dihydroxyacetone phosphate + D-Erythrose 4-phosphate  (cytosol)
   Genes: 6666666.58896.peg.1803 or (6666666.58896.peg.1166 or 6666666.58896.peg.1770)

5. Transketolase, EC 2.2.1.1
   D-Erythrose 4-phosphate + D-xylulose 5-phosphate(2-) <-> D-Fructose 6-phosphate + Glyceraldehyde 3-phosphate  (cytosol)
   Genes: 6666666.58896.peg.367

6. Transketolase, EC 2.2.1.1
   alpha-D-Ribose 5-phosphate + D-xylulose 5-phosphate(2-) <-> Glyceraldehyde 3-phosphate + Sedoheptulose 7-phosphate  (cytosol)
   Genes: 6666666.58896.peg.367

7. ATPSedoheptulose 7-phosphate 1-phosphotransferase, EC 2.7.1, 2.7.1.11
   ATP + Sedoheptulose 7-phosphate -> ADP + H+ + Sedoheptulose 1,7-bisphosphate  (cytosol)
   Genes: 6666666.58896.peg.2215 or 6666666.58896.peg.1162 or 6666666.58896.peg.3587

8. 2-dehydro-3-deoxy-phosphogluconate aldolase, EC 4.1.2.14, 4.1.2.55
   2-Dehydro-3-deoxy-D-gluconate 6-phosphate -> Glyceraldehyde 3-phosphate + pyruvate  (cytosol)

9. beta-D-Glucose-6-phosphateNADP+ 1-oxoreductase, EC 1.1.1.363, 1.1.1.49
   beta-D-glucose 6-phosphate + NADP+ <-> 6-phospho-D-glucono-1,5-lactone + H+ + NADPH  (cytosol)
   Genes: 226186.12.peg.1246

10. Glucose 6-Phosphate Dehydrogenase, EC 1.1.1.363, 1.1.1.49
   D-Glucose 6-phosphate + NADP+ <-> 6-phospho-D-glucono-1,5-lactone + H+ + NADPH  (cytosol)
   Genes: 226186.12.peg.1246

11. 6-Phosphogluconolactonase, EC 3.1.1.31
   6-phospho-D-glucono-1,5-lactone + H2O -> 6-Phospho-D-gluconate + H+  (cytosol)
   Genes: 226186.12.peg.1245

12. Phosphogluconate Dehydrogenase, EC 1.1.1.351, 1.1.1.44
   6-Phospho-D-gluconate + NADP+ -> CO2 + NADPH + D-ribulose 5-phosphate(2-)  (cytosol)
   Genes: 6666666.58896.peg.1300

13. Ribulose 5-Phosphate 3-Epimerase, EC 5.1.3.1
   D-ribulose 5-phosphate(2-) <-> D-xylulose 5-phosphate(2-)  (cytosol)
   Genes: 6666666.58896.peg.4203

14. Ribose-5-Phosphate Isomerase, EC 5.3.1.6
   alpha-D-Ribose 5-phosphate <-> D-ribulose 5-phosphate(2-)  (cytosol)
   Genes: 6666666.58896.peg.2127 or 226186.12.peg.345

15. Ribokinase, EC 2.7.1.15
   ATP + D-ribose -> ADP + H+ + alpha-D-Ribose 5-phosphate  (cytosol)
   Genes: 6666666.58896.peg.3819 or 6666666.58896.peg.2990 or 6666666.58896.peg.2995 or 6666666.58896.peg.2994

16. Phosphoribosylpyrophosphate Synthetase, EC 2.7.6.1
   ATP + alpha-D-Ribose 5-phosphate <-> AMP + H+ + 5-Phospho-alpha-D-ribose 1-diphosphate  (cytosol)
   Genes: 6666666.58896.peg.789

17. D-Ribulokinase
   ATP + D-ribulose -> ADP + H+ + D-ribulose 5-phosphate(2-)  (cytosol)
   Genes: 6666666.58896.peg.371

18. L-ribulokinase (L-ribulose), EC 2.7.1.16
   ATP + L-Ribulose -> ADP + H+ + L-Ribulose 5-phosphate  (cytosol)
   Genes: 6666666.58896.peg.371

19. Xylulokinase, EC 2.7.1.17
   ATP + D-xylulose -> ADP + H+ + D-xylulose 5-phosphate(2-)  (cytosol)
   Genes: 6666666.58896.peg.4715 or 6666666.58896.peg.838

Genes: 6666666.58896.peg.3819, 6666666.58896.peg.2990, 6666666.58896.peg.2995, 6666666.58896.peg.2994, 6666666.58896.peg.3489, 6666666.58896.peg.4717, 6666666.58896.peg.1803, 6666666.58896.peg.1166, 6666666.58896.peg.1770, 226186.12.peg.1246, 6666666.58896.peg.1300, 6666666.58896.peg.2215, 6666666.58896.peg.1162, 6666666.58896.peg.3587, 226186.12.peg.1245, 6666666.58896.peg.789, 6666666.58896.peg.371, 6666666.58896.peg.4203, 6666666.58896.peg.2127, 226186.12.peg.345, 6666666.58896.peg.1769, 6666666.58896.peg.367, 6666666.58896.peg.4715, 6666666.58896.peg.838